One subsystem of Aliivibrio_salmonicida_A_NWS_MAG_00012__testmultiplegenomes.RAST.fbamodel (TheMEMOLab/SalmonMicrobialGenomeAtlas_SMGA), a genome-scale metabolic model of Aliivibrio salmonicida: 13 reactions and 17 genes.
The model file names no subsystems; reactions are grouped by the subsystem or pathway that their identifiers have in BiGG, VMH, KEGG or MetaCyc, so a group may be only a fragment of its pathway.

1. NADPH:NAD+ oxidoreductase (B-specific), EC 1.6.1.1, 1.6.1.2, 1.6.1.3
   NAD + NADPH → NADH + NADP  (cytosol_0)
   Genes: Aliivibrio_salmonicida_A_NWS_MAG_00012__testmultiplegenomes.RAST.CDS.1201 or Aliivibrio_salmonicida_A_NWS_MAG_00012__testmultiplegenomes.RAST.CDS.2742 or Aliivibrio_salmonicida_A_NWS_MAG_00012__testmultiplegenomes.RAST.CDS.1201 or Aliivibrio_salmonicida_A_NWS_MAG_00012__testmultiplegenomes.RAST.CDS.1200

2. ATP:NAD+ 2'-phosphotransferase, EC 2.7.1.23
   ATP + NAD ⇌ NADP + ADP + H+  (cytosol_0)
   Genes: Aliivibrio_salmonicida_A_NWS_MAG_00012__testmultiplegenomes.RAST.CDS.553

3. Nicotinate nucleotide pyrophosphate phosphoribosyltransferase carboxylating, EC 2.4.2.19
   H+ + PRPP + Quinolinate → CO2 + PPi + Nicotinate ribonucleotide  (cytosol_0)
   Genes: Aliivibrio_salmonicida_A_NWS_MAG_00012__testmultiplegenomes.RAST.CDS.1329

4. Nicotinate D-ribonucleotide phosphohydrolase, EC 3.1.3.5
   H2O + Nicotinate ribonucleotide → Phosphate + Nicotinate D-ribonucleoside  (cytosol_0)
   Genes: Aliivibrio_salmonicida_A_NWS_MAG_00012__testmultiplegenomes.RAST.CDS.1031 or (Aliivibrio_salmonicida_A_NWS_MAG_00012__testmultiplegenomes.RAST.CDS.971 or Aliivibrio_salmonicida_A_NWS_MAG_00012__testmultiplegenomes.RAST.CDS.972 or Aliivibrio_salmonicida_A_NWS_MAG_00012__testmultiplegenomes.RAST.CDS.1640) or (Aliivibrio_salmonicida_A_NWS_MAG_00012__testmultiplegenomes.RAST.CDS.1031 or Aliivibrio_salmonicida_A_NWS_MAG_00012__testmultiplegenomes.RAST.CDS.1354)

5. Nicotinate D-ribonucleoside:orthophosphate ribosyltransferase, EC 2.4.2.1
   Phosphate + Nicotinate D-ribonucleoside ⇌ H+ + Niacin + Ribose 1-phosphate  (cytosol_0)
   Genes: Aliivibrio_salmonicida_A_NWS_MAG_00012__testmultiplegenomes.RAST.CDS.1566

6. N-Ribosylnicotinamide:orthophosphate ribosyltransferase, EC 2.4.2.1
   Phosphate + N-Ribosylnicotinamide ⇌ H+ + Nicotinamide + Ribose 1-phosphate  (cytosol_0)
   Genes: Aliivibrio_salmonicida_A_NWS_MAG_00012__testmultiplegenomes.RAST.CDS.1566 or Aliivibrio_salmonicida_A_NWS_MAG_00012__testmultiplegenomes.RAST.CDS.143

7. Nicotinamide-D-ribonucleotide amidohydrolase, EC 3.5.1.42
   H2O + Nicotinamide ribonucleotide ⇌ NH3 + Nicotinate ribonucleotide  (cytosol_0)
   Genes: Aliivibrio_salmonicida_A_NWS_MAG_00012__testmultiplegenomes.RAST.CDS.2019

8. ATP:nicotinamide-nucleotide adenylyltransferase, EC 2.7.7.1, 2.7.7.18
   ATP + Nicotinate ribonucleotide ⇌ PPi + Deamido-NAD  (cytosol_0)
   Genes: Aliivibrio_salmonicida_A_NWS_MAG_00012__testmultiplegenomes.RAST.CDS.1216

9. deamido NAD plus ammonia ligase AMP forming, EC 6.3.1.5, 6.3.5.1
   ATP + NH3 + Deamido-NAD → NAD + PPi + AMP + 2 H+  (cytosol_0)
   Genes: Aliivibrio_salmonicida_A_NWS_MAG_00012__testmultiplegenomes.RAST.CDS.1217

10. NAD+ phosphohydrolase, EC 3.6.1.22, 3.6.1.9
   H2O + NAD → AMP + 2 H+ + Nicotinamide ribonucleotide  (cytosol_0)
   Genes: Aliivibrio_salmonicida_A_NWS_MAG_00012__testmultiplegenomes.RAST.CDS.206

11. Nicotinamide ribonucleotide phosphohydrolase, EC 3.1.3.5
   H2O + Nicotinamide ribonucleotide → Phosphate + N-Ribosylnicotinamide  (cytosol_0)
   Genes: (Aliivibrio_salmonicida_A_NWS_MAG_00012__testmultiplegenomes.RAST.CDS.1640 or Aliivibrio_salmonicida_A_NWS_MAG_00012__testmultiplegenomes.RAST.CDS.972 or Aliivibrio_salmonicida_A_NWS_MAG_00012__testmultiplegenomes.RAST.CDS.971) or Aliivibrio_salmonicida_A_NWS_MAG_00012__testmultiplegenomes.RAST.CDS.1031

12. ATP:nicotinamide-nucleotide adenylyltransferase, EC 2.7.7.1, 2.7.7.18
   ATP + Nicotinamide ribonucleotide → NAD + PPi  (cytosol_0)
   Genes: Aliivibrio_salmonicida_A_NWS_MAG_00012__testmultiplegenomes.RAST.CDS.1216

13. L aspartate oxygen oxidoreductase, EC 1.4.3.16
   O2 + L-Aspartate → H2O2 + H+ + Iminoaspartate  (cytosol_0)
   Genes: Aliivibrio_salmonicida_A_NWS_MAG_00012__testmultiplegenomes.RAST.CDS.790

Genes: Aliivibrio_salmonicida_A_NWS_MAG_00012__testmultiplegenomes.RAST.CDS.1201, Aliivibrio_salmonicida_A_NWS_MAG_00012__testmultiplegenomes.RAST.CDS.2742, Aliivibrio_salmonicida_A_NWS_MAG_00012__testmultiplegenomes.RAST.CDS.1200, Aliivibrio_salmonicida_A_NWS_MAG_00012__testmultiplegenomes.RAST.CDS.553, Aliivibrio_salmonicida_A_NWS_MAG_00012__testmultiplegenomes.RAST.CDS.1031, Aliivibrio_salmonicida_A_NWS_MAG_00012__testmultiplegenomes.RAST.CDS.971, Aliivibrio_salmonicida_A_NWS_MAG_00012__testmultiplegenomes.RAST.CDS.972, Aliivibrio_salmonicida_A_NWS_MAG_00012__testmultiplegenomes.RAST.CDS.1640, Aliivibrio_salmonicida_A_NWS_MAG_00012__testmultiplegenomes.RAST.CDS.1354, Aliivibrio_salmonicida_A_NWS_MAG_00012__testmultiplegenomes.RAST.CDS.2019, Aliivibrio_salmonicida_A_NWS_MAG_00012__testmultiplegenomes.RAST.CDS.1329, Aliivibrio_salmonicida_A_NWS_MAG_00012__testmultiplegenomes.RAST.CDS.1216, Aliivibrio_salmonicida_A_NWS_MAG_00012__testmultiplegenomes.RAST.CDS.1566, Aliivibrio_salmonicida_A_NWS_MAG_00012__testmultiplegenomes.RAST.CDS.143, Aliivibrio_salmonicida_A_NWS_MAG_00012__testmultiplegenomes.RAST.CDS.206, Aliivibrio_salmonicida_A_NWS_MAG_00012__testmultiplegenomes.RAST.CDS.790, Aliivibrio_salmonicida_A_NWS_MAG_00012__testmultiplegenomes.RAST.CDS.1217

Subsystem: Nicotinate and nicotinamide metabolism